Cardiolipin Biosynthesis CL(18:1(9Z)/22:5(4Z,7Z,10Z,13Z,16Z)/22:6(4Z,7Z,10Z,13Z,16Z,19Z)/18:1(11Z)) (SMP0094665, PW095686)

Organism: Rattus norvegicus
Category: Metabolic

Description
Cardiolipin (CL) is an important component of the inner mitochondrial membrane where it constitutes about 20% of the total lipid composition. It is essential for the optimal function of numerous enzymes that are involved in mitochondrial energy metabolism (Wikipedia). Cardiolipin biosynthesis occurs mainly in the mitochondria, but there also exists an alternative synthesis route for CDP-diacylglycerol that takes place in the endoplasmic reticulum. This second route may supplement this pathway. All membrane-localized enzymes are coloured dark green in the image. First, dihydroxyacetone phosphate (or glycerone phosphate) from glycolysis is used by the cytosolic enzyme glycerol-3-phosphate dehydrogenase [NAD(+)] to synthesize sn-glycerol 3-phosphate. Second, the mitochondrial outer membrane enzyme glycerol-3-phosphate acyltransferase esterifies an acyl-group to the sn-1 position of sn-glycerol 3-phosphate to form 1-acyl-sn-glycerol 3-phosphate (lysophosphatidic acid or LPA). Third, the enzyme 1-acyl-sn-glycerol-3-phosphate acyltransferase converts LPA into phosphatidic acid (PA or 1,2-diacyl-sn-glycerol 3-phosphate) by esterifying an acyl-group to the sn-2 position of the glycerol backbone. PA is then transferred to the inner mitochondrial membrane to continue cardiolipin synthesis. Fourth, magnesium-dependent phosphatidate cytidylyltransferase catalyzes the conversion of PA into CDP-diacylglycerol. Fifth, CDP-diacylglycerol--glycerol-3-phosphate 3-phosphatidyltransferase synthesizes phosphatidylglycerophosphate (PGP). Sixth, phosphatidylglycerophosphatase and protein-tyrosine phosphatase dephosphorylates PGP to form phosphatidylglycerol (PG). Last, cardiolipin synthase catalyzes the synthesis of cardiolipin by transferring a phosphatidyl group from a second CDP-diacylglycerol to PG. It requires a divalent metal cation cofactor.

Proteins
Phosphatidate cytidylyltransferase (Cds2, G3V8W2); Phosphatidylglycerophosphatase and protein-tyrosine phosphatase 1 (Ptpmt1, G3V7B6); CDP-diacylglycerol--glycerol-3-phosphate 3-phosphatidyltransferase (Pgs1, D4A5W8); Cardiolipin synthase (CMP-forming) (Crls1, Q5U2V5); Glycerol-3-phosphate dehydrogenase [NAD(+)] (Gpd1l, D3ZAP9); Glycerol-3-phosphate acyltransferase 2, mitochondrial (Gpat2, D3ZI76); 1-acylglycerol-3-phosphate O-acyltransferase 1

Metabolites
CDP-DG(18:1(9Z)/22:5(4Z,7Z,10Z,13Z,16Z)); CDP-DG(22:6(4Z,7Z,10Z,13Z,16Z,19Z)/18:1(11Z)); CL(18:1(9Z)/22:5(4Z,7Z,10Z,13Z,16Z)/22:6(4Z,7Z,10Z,13Z,16Z,19Z)/18:1(11Z)); Coenzyme A; Cytidine monophosphate; Cytidine triphosphate; Dihydroxyacetone phosphate; Glycerol 3-phosphate; Hydrogen Ion; LPA(18:1(9Z)/0:0); NAD; NADH; Oleoyl-CoA; Osbondoyl-CoA; PA(18:1(9Z)/22:5(4Z,7Z,10Z,13Z,16Z)); PG(18:1(9Z)/22:5(4Z,7Z,10Z,13Z,16Z)); PGP(18:1(9Z)/22:5(4Z,7Z,10Z,13Z,16Z)); Phosphate; Pyrophosphate; Water

Steps
1. NADH + Dihydroxyacetone phosphate + Hydrogen Ion => NAD + Glycerol 3-phosphate; catalysed by Glycerol-3-phosphate dehydrogenase [NAD(+)], cytoplasmic (Gpd1l)
2. Oleoyl-CoA + Glycerol 3-phosphate => Coenzyme A + LPA(18:1(9Z)/0:0); catalysed by Glycerol-3-phosphate acyltransferase 2, mitochondrial (Gpat2)
3. Osbondoyl-CoA + LPA(18:1(9Z)/0:0) => Coenzyme A + PA(18:1(9Z)/22:5(4Z,7Z,10Z,13Z,16Z)); catalysed by 1-acylglycerol-3-phosphate O-acyltransferase 1
4. Transport: PA(18:1(9Z)/22:5(4Z,7Z,10Z,13Z,16Z)) [Mitochondrial Outer Membrane] => PA(18:1(9Z)/22:5(4Z,7Z,10Z,13Z,16Z)) [Mitochondrial Inner Membrane]
5. Cytidine triphosphate + PA(18:1(9Z)/22:5(4Z,7Z,10Z,13Z,16Z)) => CDP-DG(18:1(9Z)/22:5(4Z,7Z,10Z,13Z,16Z)) + Pyrophosphate; catalysed by Phosphatidate cytidylyltransferase (Cds2); EC 2.7.7.41
6. CDP-DG(18:1(9Z)/22:5(4Z,7Z,10Z,13Z,16Z)) + Glycerol 3-phosphate => Cytidine monophosphate + PGP(18:1(9Z)/22:5(4Z,7Z,10Z,13Z,16Z)); catalysed by CDP-diacylglycerol--glycerol-3-phosphate 3-phosphatidyltransferase (Pgs1); EC 2.7.8.5
7. Water + PGP(18:1(9Z)/22:5(4Z,7Z,10Z,13Z,16Z)) => PG(18:1(9Z)/22:5(4Z,7Z,10Z,13Z,16Z)) + Phosphate; catalysed by Phosphatidylglycerophosphatase and protein-tyrosine phosphatase 1 (Ptpmt1)
8. CDP-DG(22:6(4Z,7Z,10Z,13Z,16Z,19Z)/18:1(11Z)) + PG(18:1(9Z)/22:5(4Z,7Z,10Z,13Z,16Z)) => Cytidine monophosphate + CL(18:1(9Z)/22:5(4Z,7Z,10Z,13Z,16Z)/22:6(4Z,7Z,10Z,13Z,16Z,19Z)/18:1(11Z)); catalysed by Cardiolipin synthase (CMP-forming) (Crls1)

Linked pathways
Glycolysis via Dihydroxyacetone phosphate